One subsystem of 1283.980 (emmamglass/PATHGENN), a genome-scale metabolic model of Staphylococcus haemolyticus: 4 reactions and 3 genes.
The model file names no subsystems; reactions are grouped by the subsystem or pathway that their identifiers have in BiGG, VMH, KEGG or MetaCyc, so a group may be only a fragment of its pathway.
Identifiers like mdu:MDUV_00200 are KEGG genes, often of other species, which seem to stand in for this genome's matching genes.

1. 2,5-Diaminohexanoate:NAD+ oxidoreductase (deaminating), EC 1.4.1.12
   2,5-Diaminohexanoate + H2O + NAD <-> 2-Amino-5-oxohexanoate + NADH + NH3 + H+  (cytosol)
   Genes: mdu:MDUV_00200

2. 2,5-Diaminohexanoate:NADP+ oxidoreductase (deaminating), EC 1.4.1.12
   H2O + NADP + 2,5-Diaminohexanoate <-> NADPH + NH3 + H+ + 2-Amino-5-oxohexanoate  (cytosol)
   Genes: mdu:MDUV_00200

3. glutarate-semialdehyde:NAD+ oxidoreductase, EC 1.2.1.20
   5-Oxopentanoate + H2O + NAD <-> Glutarate + NADH + 2 H+  (cytosol)
   Genes: sha:SH0214

4. D-Lysine:2-oxocarboxylate aminotransferase, EC 2.6.1.21
   D-Lysine + 2-Oxo acid <-> 2-Oxo-6-aminocaproate + D-Amino acid  (cytosol)
   Genes: sha:SH1172

Genes: mdu:MDUV_00200, sha:SH0214, sha:SH1172

Subsystem: Lysine degradation